Pathway: Base excision repair - Streptococcus anginosus C1051
KEGG pathway sang03410
Organism: Streptococcus anginosus C1051 (Prokaryotes > Bacteria > Bacilli > Streptococcus)
Derived from the reference map by orthology, which does not show that the pathway is active here.
Class: Genetic Information Processing > Replication and repair

Base excision repair (BER) is the predominant DNA damage repair pathway for the processing of small base lesions, derived from oxidation and alkylation damages. BER is normally defined as DNA repair initiated by lesion-specific DNA glycosylases and completed by either of the two sub-pathways: short-patch BER where only one nucleotide is replaced and long-patch BER where 2-13 nucleotides are replaced. Each sub-pathway of BER relies on the formation of protein complexes that assemble at the site of the DNA lesion and facilitate repair in a coordinated fashion. This process of complex formation appears to provide an increase in specificity and efficiency to the BER pathway, thereby facilitating the maintenance of genome integrity by preventing the accumulation of highly toxic repair intermediates.

## Genes
  nth (SAIN_0485): putative endonuclease III [K10773; EC 3.2.2.-, 4.2.99.18]
  ung (SAIN_0871): uracil-DNA glycosylase [K03648; EC 3.2.2.27]
  mutY (SAIN_1092): A/G-specific adenine glycosylase [K03575; EC 3.2.2.31]
  SAIN_1787: putative DNA-3-methyladenine glycosylase [K03652; EC 3.2.2.21]
  mutM (SAIN_0858): formamidopyrimidine-DNA glycosylase [K10563; EC 3.2.2.23, 4.2.99.18]
  tag (SAIN_1749): putative DNA-3-methyladenine glycosylase I [K01246; EC 3.2.2.20]
  xth (SAIN_0486): putative exodeoxyribonuclease III [K01142; EC 3.1.11.2]
  polA (SAIN_1707): DNA polymerase I [K02335; EC 2.7.7.7]
  recJ (SAIN_1145): single-stranded-DNA-specific exonuclease RecJ [K07462; EC 3.1.-.-]
  ligA (SAIN_0885): NAD-dependent DNA ligase [K01972; EC 6.5.1.2]
